Fatty acid oxidation in Escherichia coli P0301867 13
Subsystem of AGORA2 Escherichia coli P0301867 13, a genome-scale metabolic model of Escherichia coli P0301867 13, version 2.01. It holds 10 reactions and 8 genes.

- Acetyl-CoA + Butanoyl-CoA ⇌ 3-Oxohexanoyl-CoA + CoA in the cytosol. acetyl-CoA C-acyltransferase (butanoyl-CoA) (r) (EC 2.3.1.16), encoded by (ECP030186713_RS13390 or ECP030186713_RS22045 or ECP030186713_RS12810) or (ECP030186713_RS12810 or ECP030186713_RS13390 or ECP030186713_RS22045 or ECP030186713_RS15830).
- Acetyl-CoA + Hexanoyl-CoA (n-C6:0CoA) ⇌ 3-Oxooctanoyl-CoA + CoA in the cytosol. acetyl-CoA C-acyltransferase (hexanoyl-CoA) (r) (EC 2.3.1.16), encoded by ECP030186713_RS12810 or ECP030186713_RS22045 or ECP030186713_RS13390.
- Acetyl-CoA + Octanoyl-CoA (n-C8:0CoA) ⇌ 3-Oxodecanoyl-CoA + CoA in the cytosol. acetyl-CoA C-acyltransferase (octanoyl-CoA) (r) (EC 2.3.1.16), encoded by ECP030186713_RS22045 or ECP030186713_RS13390 or ECP030186713_RS12810.
- Acetyl-CoA + Decanoyl-CoA (n-C10:0CoA) ⇌ 3-Oxododecanoyl-CoA + CoA in the cytosol. acetyl-CoA C-acyltransferase (decanoyl-CoA) (r) (EC 2.3.1.16), encoded by ECP030186713_RS12810 or ECP030186713_RS13390 or ECP030186713_RS22045.
- Acetyl-CoA + Dodecanoyl-CoA (n-C12:0CoA) ⇌ 3-Oxotetradecanoyl-CoA + CoA in the cytosol. acetyl-CoA C-acyltransferase (dodecanoyl-CoA) (r) (EC 2.3.1.16), encoded by ECP030186713_RS22045 or ECP030186713_RS13390 or ECP030186713_RS12810.
- Acetyl-CoA + Tetradecanoyl-CoA (n-C14:0CoA) ⇌ 3-oxopalmitoyl-CoA(4-) + CoA in the cytosol. acetyl-CoA C-acyltransferase (tetradecanoyl-CoA) (r) (EC 2.3.1.16), encoded by ECP030186713_RS12810 or ECP030186713_RS13390 or ECP030186713_RS22045.
- acyl carrier protein + Acetyl-CoA ⇌ Acetyl-ACP + CoA in the cytosol. Acetyl Coenzyme A Acp Transacylase (EC 2.3.1.38), encoded by ECP030186713_RS06685 and ECP030186713_RS06705.
- gamma-butyrobetainyl-CoA + NAD+ ⇌ crotonobetainyl-CoA + H+ + NADH in the cytosol. Butyrobetainyl-CoA conversion to crotonobetainyl-CoA, no gene assigned.
- L-Carnitine + crotonobetainyl-CoA ⇌ L-Carnitinyl-CoA + crotonobetaine in the cytosol. crotonobetainyl-CoA: carnitine CoA transferase (EC 2.8.3.21), encoded by ECP030186713_RS00550.
- acyl carrier protein + Malonyl-CoA ⇌ CoA + Malonyl-[acyl-carrier protein] in the cytosol. Malonyl Coenzyme A-Acp Transacylase (EC 2.3.1.85), encoded by ECP030186713_RS06690.